Lactobacillus fermentum strain DSM 20055 (Tjmoutinho/Lactobacillus): Streptomycin biosynthesis
Organism: Limosilactobacillus fermentum
4 reactions and 7 genes.
The model file names no subsystems; reactions are grouped by the subsystem or pathway that their identifiers have in BiGG, VMH, KEGG or MetaCyc, so a group may be only a fragment of its pathway.

1. dTDPglucose 4,6-hydro-lyase (rxn01997_c), EC 4.2.1.46
   dTDPglucose => H2O + dTDP-4-oxo-6-deoxy-D-glucose  (cytosol)
   Genes: 1613__SBML_DOT(SBML_DOT__peg_._1344 or 1613__SBML_DOT(SBML_DOT__peg_._1405

2. 1D-myo-Inositol 3-phosphate phosphohydrolase (rxn00883_c), EC 3.1.3.25
   H2O + Inositol 3-phosphate => Phosphate + L-Inositol  (cytosol)
   Genes: 1613__SBML_DOT(SBML_DOT__peg_._294

3. ATP:streptomycin 6-phosphotransferase (rxn01593_c), EC 2.7.1.72
   ATP + Streptomycin <=> ADP + Streptomycin 6-phosphate  (cytosol)
   Genes: 1613__SBML_DOT(SBML_DOT__peg_._1323 or 1613__SBML_DOT(SBML_DOT__peg_._1601

4. ATP:D-glucose 6-phosphotransferase (rxn00216_c), EC 2.7.1.1, 2.7.1.2
   ATP + D-Glucose <=> ADP + H+ + D-glucose-6-phosphate  (cytosol)
   Genes: 1613__SBML_DOT(SBML_DOT__peg_._1669